Model Exported from COBRA Toolbox (emilpaulitz/PCM): terpenoid backbone biosynthesis
Organism: an organism or community that the file does not name
42 reactions and 17 genes.

1. CDP-ME_kinase (CDPMEK_h), EC 2.7.1.148
   Adenosine 5-triphosphate + 4-Cytidine_5-diphospho-2-C-methyl-D-erythritol + 0.487235 prot_G00550 -> Adenosine 5-diphosphate + H+, proton + 2-Phospho-4-cytidine_5-diphospho-2-C-methyl-D-erythritol  (chloroplast)
   Genes: ATTaz_0_2G26210

2. 1-deoxy-D-xylulose-5-phosphate_isomeroreductase (reversible) (DXPRI_h_REV), EC 1.1.1.267
   NADPH + H+, proton + 1-Deoxy-D-xylulose_5-phosphate + 2.72784 prot_G01392 -> NADP+ + 2-C-Methyl-D-erythritol_4-phosphate  (chloroplast)
   Genes: ATTaz_0_5G61140

3. 1-deoxy-D-xylulose-5-phosphate_isomeroreductase (DXPRI_h), EC 1.1.1.267
   NADP+ + 2-C-Methyl-D-erythritol_4-phosphate + 2.72784 prot_G01392 -> NADPH + H+, proton + 1-Deoxy-D-xylulose_5-phosphate  (chloroplast)
   Genes: ATTaz_0_5G61140

4. 1-deoxy-D-xylulose-5-phosphate_synthase (DXS_h_EXP_1), EC 2.2.1.7
   Pyruvate + H+, proton + Glyceraldehyde 3-phosphate + 31.5314 prot_G00648 -> 1-Deoxy-D-xylulose_5-phosphate + CO2, carbon dioxide  (chloroplast)
   Genes: ATTaz_0_3G30840

5. 1-deoxy-D-xylulose-5-phosphate_synthase (DXS_h_EXP_2), EC 2.2.1.7
   Pyruvate + H+, proton + Glyceraldehyde 3-phosphate + 33.4733 prot_G01128 -> 1-Deoxy-D-xylulose_5-phosphate + CO2, carbon dioxide  (chloroplast)
   Genes: ATTaz_0_4G22880

6. (E)-4-hydroxy-3-methylbut-2-enyl-diphosphate synthase (HMEPS_h), EC 1.17.7.1
   H+, proton + 2 Reduced ferredoxin + 2-C-Methyl-D-erythritol 2 4-cyclodiphosphate + 0.446751 prot_standard -> H2O, water + 2 Oxidized ferredoxin + [PR0101] 1-Hydroxy-2-methyl-2-butenyl_4-diphosphate  (chloroplast)

7. isopentenyl-diphosphate:ferredoxin oxidoreductase (R05884), EC 1.17.7.4
   2 H+, proton + 2 Reduced ferredoxin + [PR0101] 1-Hydroxy-2-methyl-2-butenyl_4-diphosphate + 3.32965 prot_G01028 -> H2O, water + [PR0101] Isopentenyl_diphosphate + 2 Oxidized ferredoxin  (chloroplast)
   Genes: ATTaz_0_4G41520

8. dimethylallyltranstransferase_d0 (DMAT_h), EC 2.5.1.1
   [PR0101] Isopentenyl_diphosphate + Dimethylallyl_diphosphate + 0.446751 prot_standard -> Diphosphate, Pyrophosphate + Geranyl_diphosphate  (chloroplast)

9. geranylgeranyl_pyrophosphate_synthetase_d0 (reversible) (GPPS_h_REV_EXP_1), EC 2.5.1.29
   Diphosphate, Pyrophosphate + Geranylgeranyl_diphosphate + 8.1596 prot_G00768 -> [PR0101] Isopentenyl_diphosphate + [PR010301] trans_trans-Farnesyl_diphosphate  (chloroplast)
   Genes: ATTaz_0_3G23740

10. (2E,6E)-farnesyl diphosphate synthase (FPPS_h_EXP_1), EC 2.5.1.10
   [PR0101] Isopentenyl_diphosphate + Geranyl_diphosphate + 18.3175 prot_G00768 -> Diphosphate, Pyrophosphate + [PR010301] trans_trans-Farnesyl_diphosphate  (chloroplast)
   Genes: ATTaz_0_3G23740

11. geranylgeranyl_pyrophosphate_synthetase_d0 (reversible) (GPPS_h_REV_EXP_2), EC 2.5.1.29
   Diphosphate, Pyrophosphate + Geranylgeranyl_diphosphate + 8.16086 prot_G00697 -> [PR0101] Isopentenyl_diphosphate + [PR010301] trans_trans-Farnesyl_diphosphate  (chloroplast)
   Genes: ATTaz_0_3G23770

12. (2E,6E)-farnesyl diphosphate synthase (FPPS_h_EXP_2), EC 2.5.1.10
   [PR0101] Isopentenyl_diphosphate + Geranyl_diphosphate + 18.3203 prot_G00697 -> Diphosphate, Pyrophosphate + [PR010301] trans_trans-Farnesyl_diphosphate  (chloroplast)
   Genes: ATTaz_0_3G23770

13. geranylgeranyl_pyrophosphate_synthetase_d0 (reversible) (GPPS_h_REV_EXP_3), EC 2.5.1.29
   Diphosphate, Pyrophosphate + Geranylgeranyl_diphosphate + 8.10101 prot_G00769 -> [PR0101] Isopentenyl_diphosphate + [PR010301] trans_trans-Farnesyl_diphosphate  (chloroplast)
   Genes: ATTaz_0_3G38320

14. (2E,6E)-farnesyl diphosphate synthase (FPPS_h_EXP_3), EC 2.5.1.10
   [PR0101] Isopentenyl_diphosphate + Geranyl_diphosphate + 18.1859 prot_G00769 -> Diphosphate, Pyrophosphate + [PR010301] trans_trans-Farnesyl_diphosphate  (chloroplast)
   Genes: ATTaz_0_3G38320

15. geranylgeranyl_pyrophosphate_synthetase_d0 (reversible) (GPPS_h_REV_EXP_4), EC 2.5.1.29
   Diphosphate, Pyrophosphate + Geranylgeranyl_diphosphate + 8.45076 prot_G00952 -> [PR0101] Isopentenyl_diphosphate + [PR010301] trans_trans-Farnesyl_diphosphate  (chloroplast)
   Genes: ATTaz_0_4G43860

16. (2E,6E)-farnesyl diphosphate synthase (FPPS_h_EXP_4), EC 2.5.1.10
   [PR0101] Isopentenyl_diphosphate + Geranyl_diphosphate + 18.9711 prot_G00952 + 16.606 prot_G01197 -> Diphosphate, Pyrophosphate + [PR010301] trans_trans-Farnesyl_diphosphate  (chloroplast)
   Genes: ATTaz_0_4G43860 and ATTaz_0_4G45490

17. geranylgeranyl_pyrophosphate_synthetase_d0 (reversible) (GPPS_h_REV_EXP_5), EC 2.5.1.29
   Diphosphate, Pyrophosphate + Geranylgeranyl_diphosphate + 11.6275 prot_Q76FS5 -> [PR0101] Isopentenyl_diphosphate + [PR010301] trans_trans-Farnesyl_diphosphate  (chloroplast)
   Genes: At1g17050

18. geranylgeranyl pyrophosphate synthetase d0 (GPPS_h_EXP_1), EC 2.5.1.29
   [PR0101] Isopentenyl_diphosphate + [PR010301] trans_trans-Farnesyl_diphosphate + 8.1596 prot_G00768 -> Diphosphate, Pyrophosphate + Geranylgeranyl_diphosphate  (chloroplast)
   Genes: ATTaz_0_3G23740

19. geranylgeranyl_pyrophosphate_synthetase_d0 (reversible) (GPPS_h_REV_EXP_6), EC 2.5.1.29
   Diphosphate, Pyrophosphate + Geranylgeranyl_diphosphate + 11.2293 prot_Q8S948 -> [PR0101] Isopentenyl_diphosphate + [PR010301] trans_trans-Farnesyl_diphosphate  (chloroplast)
   Genes: At1g78510

20. geranylgeranyl pyrophosphate synthetase d0 (GPPS_h_EXP_2), EC 2.5.1.29
   [PR0101] Isopentenyl_diphosphate + [PR010301] trans_trans-Farnesyl_diphosphate + 8.16086 prot_G00697 -> Diphosphate, Pyrophosphate + Geranylgeranyl_diphosphate  (chloroplast)
   Genes: ATTaz_0_3G23770

21. geranylgeranyl_pyrophosphate_synthetase_d0 (reversible) (GPPS_h_REV_EXP_7), EC 2.5.1.29
   Diphosphate, Pyrophosphate + Geranylgeranyl_diphosphate + 8.45076 prot_G00952 + 7.39722 prot_G01197 -> [PR0101] Isopentenyl_diphosphate + [PR010301] trans_trans-Farnesyl_diphosphate  (chloroplast)
   Genes: ATTaz_0_4G43860 and ATTaz_0_4G45490

22. geranylgeranyl pyrophosphate synthetase d0 (GPPS_h_EXP_3), EC 2.5.1.29
   [PR0101] Isopentenyl_diphosphate + [PR010301] trans_trans-Farnesyl_diphosphate + 8.10101 prot_G00769 -> Diphosphate, Pyrophosphate + Geranylgeranyl_diphosphate  (chloroplast)
   Genes: ATTaz_0_3G38320

23. 2-C-methyl-D-erythritol_4-phosphate_cytidylyltransferase (reversible) (MEPCT_h_REV), EC 2.7.7.60
   Diphosphate, Pyrophosphate + 4-Cytidine_5-diphospho-2-C-methyl-D-erythritol + 0.310395 prot_G00413 -> H+, proton + 2-C-Methyl-D-erythritol_4-phosphate + Cytidine triphosphate  (chloroplast)
   Genes: ATTaz_0_2G11430

24. 2-C-methyl-D-erythritol 4-phosphate cytidylyltransferase (MEPCT_h), EC 2.7.7.60
   H+, proton + 2-C-Methyl-D-erythritol_4-phosphate + Cytidine triphosphate + 0.310395 prot_G00413 -> Diphosphate, Pyrophosphate + 4-Cytidine_5-diphospho-2-C-methyl-D-erythritol  (chloroplast)
   Genes: ATTaz_0_2G11430

25. geranylgeranyl reductase (R02063), EC 1.3.1.83
   3 NADPH + 3 H+, proton + Geranylgeranyl_diphosphate + 0.296497 prot_G00302 -> 3 NADP+ + [PR010401] Phytyl_diphosphate  (chloroplast)
   Genes: ATTaz_0_1G65800

26. geranylgeranyl-diphosphate:isopentenyl-diphosphate transtransferase (R07475), EC 2.5.1.81
   3 H+, proton + [PR0101] Isopentenyl_diphosphate + Geranylgeranyl_diphosphate + 0.446751 prot_standard -> Diphosphate, Pyrophosphate + all-trans-Pentaprenyl diphosphate  (chloroplast)
   Note: Imported from aragem model, gpr from Uniprot

27. dimethylallyl diphosphate:ferredoxin oxidoreductase (R08210), EC 1.17.7.4
   2 H+, proton + 2 Reduced ferredoxin + [PR0101] 1-Hydroxy-2-methyl-2-butenyl_4-diphosphate + 3.32965 prot_G01028 -> H2O, water + 2 Oxidized ferredoxin + Dimethylallyl_diphosphate  (chloroplast)
   Genes: ATTaz_0_4G41520

28. isopentenyl-diphosphate Delta3-Delta2-isomerase (reversible) (R01123_REV_EXP_1), EC 5.3.3.2
   Dimethylallyl_diphosphate + 0.000255333 prot_G00752 -> [PR0101] Isopentenyl_diphosphate  (chloroplast)
   Genes: ATTaz_0_3G11890

29. geranylgeranyl pyrophosphate synthetase d0 (GPPS_h_EXP_4), EC 2.5.1.29
   [PR0101] Isopentenyl_diphosphate + [PR010301] trans_trans-Farnesyl_diphosphate + 8.45076 prot_G00952 -> Diphosphate, Pyrophosphate + Geranylgeranyl_diphosphate  (chloroplast)
   Genes: ATTaz_0_4G43860

30. geranylgeranyl-diphosphate:isopentenyl-diphosphate transferase (adding 2 isopentenyl units) (R09246), EC 2.5.1.82
   3 H+, proton + 2 [PR0101] Isopentenyl_diphosphate + Geranylgeranyl_diphosphate + 0.446751 prot_standard -> 2 Diphosphate, Pyrophosphate + all-trans-Hexaprenyl diphosphate  (chloroplast)
   Note: Evidence and GPR from Uniprot or BRENDA

31. geranylgeranyl pyrophosphate synthetase d0 (GPPS_h_EXP_5), EC 2.5.1.29
   [PR0101] Isopentenyl_diphosphate + [PR010301] trans_trans-Farnesyl_diphosphate + 11.6275 prot_Q76FS5 -> Diphosphate, Pyrophosphate + Geranylgeranyl_diphosphate  (chloroplast)
   Genes: At1g17050

32. geranylgeranyl pyrophosphate synthetase d0 (GPPS_h_EXP_6), EC 2.5.1.29
   [PR0101] Isopentenyl_diphosphate + [PR010301] trans_trans-Farnesyl_diphosphate + 11.2293 prot_Q8S948 -> Diphosphate, Pyrophosphate + Geranylgeranyl_diphosphate  (chloroplast)
   Genes: At1g78510

33. geranylgeranyl pyrophosphate synthetase d0 (GPPS_h_EXP_7), EC 2.5.1.29
   [PR0101] Isopentenyl_diphosphate + [PR010301] trans_trans-Farnesyl_diphosphate + 8.45076 prot_G00952 + 7.39722 prot_G01197 -> Diphosphate, Pyrophosphate + Geranylgeranyl_diphosphate  (chloroplast)
   Genes: ATTaz_0_4G43860 and ATTaz_0_4G45490

34. isopentenyl-diphosphate Delta3-Delta2-isomerase (R01123_EXP_1), EC 5.3.3.2
   [PR0101] Isopentenyl_diphosphate + 0.000255333 prot_G00752 -> Dimethylallyl_diphosphate  (chloroplast)
   Genes: ATTaz_0_3G11890

35. isopentenyl-diphosphate Delta3-Delta2-isomerase (reversible) (R01123_REV_EXP_2), EC 5.3.3.2
   Dimethylallyl_diphosphate + 0.000259755 prot_G01384 -> [PR0101] Isopentenyl_diphosphate  (chloroplast)
   Genes: ATTaz_0_5G24260

36. isopentenyl-diphosphate Delta3-Delta2-isomerase (R01123_EXP_2), EC 5.3.3.2
   [PR0101] Isopentenyl_diphosphate + 0.000259755 prot_G01384 -> Dimethylallyl_diphosphate  (chloroplast)
   Genes: ATTaz_0_5G24260

37. dimethylallyl-diphosphate diphosphate-lyase (isoprene-forming) (R08199), EC 4.2.3.27
   Dimethylallyl_diphosphate + 0.446751 prot_standard -> Diphosphate, Pyrophosphate + Isoprene  (chloroplast)
   Note: Evidence and GPR from Uniprot or BRENDA

38. (2E,6E)-farnesyl-diphosphate:isopentenyl-diphosphate farnesyltranstransferase (adding 3 isopentenyl units) (R09245), EC 2.5.1.83
   3 H+, proton + 3 [PR0101] Isopentenyl_diphosphate + [PR010301] trans_trans-Farnesyl_diphosphate + 0.446751 prot_standard -> 3 Diphosphate, Pyrophosphate + all-trans-Hexaprenyl diphosphate  (chloroplast)
   Note: Evidence and GPR from Uniprot or BRENDA

39. (2E,6E)-farnesyl-diphosphate:isopentenyl-diphosphate farnesyltranstransferase (adding 4 isopentenyl units) (R09247), EC 2.5.1.30
   3 H+, proton + 4 [PR0101] Isopentenyl_diphosphate + [PR010301] trans_trans-Farnesyl_diphosphate + 0.446751 prot_standard -> 4 Diphosphate, Pyrophosphate + all-trans-Heptaprenyl diphosphate  (chloroplast)
   Note: Evidence and GPR from Uniprot or BRENDA

40. (2E,6E)-farnesyl-diphosphate:isopentenyl-diphosphate farnesyltranstransferase (adding 5 isopentenyl units) (R09248), EC 2.5.1.90
   3 H+, proton + 5 [PR0101] Isopentenyl_diphosphate + [PR010301] trans_trans-Farnesyl_diphosphate + 0.446751 prot_standard -> 5 Diphosphate, Pyrophosphate + all-trans-Octaprenyl diphosphate  (chloroplast)
   Note: Evidence and GPR from Uniprot or BRENDA

41. geranyl-diphosphate:isopentenyl-diphosphate transtransferase (adding 7 isopentenyl units) (R09250), EC 2.5.1.84
   3 H+, proton + 7 [PR0101] Isopentenyl_diphosphate + Geranyl_diphosphate + 0.446751 prot_standard -> 7 Diphosphate, Pyrophosphate + all-trans-Nonaprenyl diphosphate  (chloroplast)
   Note: Imported from aragem model, gpr from Uniprot

42. 2-Phospho-4-(cytidine 5'-diphospho)-2-C-methyl-D-erythritol CMP-lyase (cyclizing) (R05637), EC 4.6.1.12
   2-Phospho-4-cytidine_5-diphospho-2-C-methyl-D-erythritol + 2.29111 prot_G00174 -> 2-C-Methyl-D-erythritol 2 4-cyclodiphosphate + Cytidine 5-monophosphate  (chloroplast)
   Genes: ATTaz_0_1G56020